Organism: Bordetella hinzii OH87 BAL007II
Category: Metabolite Pathway / Metabolic
Propagated by homology from SMP0001911

Description:
Menaquinol biosynthesis starts with chorismate being metabolized into isochorismate through a isochorismate synthase. Isochorismate then interacts with 2-oxoglutare and a hydrogen ion through a 2-succinyl-5-enolpyruvyl-6-hydroxy-3-cyclohexene-1-carboxylate synthase resulting in the release of a carbon dioxide and a 2-succinyl-5-enolpyruvyl-6-hydroxy-3-cyclohexene-1-carboxylate. The latter compound then interacts with (1R,6R)-2-succinyl-6-hydroxy-2,4-cyclohexadiene-1-carboxylate synthase resulting in the release of a pyruvate and a (1R,6R)-6-hydroxy-2-succinylcyclohexa-2,4-diene-1-carboxylate. This compound is the dehydrated through a o-succinylbenzoate synthase resulting in the release of a water molecule and a 2-succinylbenzoate. This compound then interacts with a coenzyme A and an ATP through a o-succinylbenzoate CoA ligase resulting in the release of a diphosphate, a AMP and a succinylbenzoyl-CoA. The latter compound interacts with a hydrogen ion through a 1,4-dihydroxy-2-naphthoyl-CoA synthase resulting in the release of a water molecule or a 1,4-dihydroxy-2-naphthoyl-CoA. This compound then interacts with water through a 1,4-dihydroxy-2-naphthoyl-CoA thioesterase resulting in the release of a coenzyme A, a hydrogen ion and a 1,4-dihydroxy-2-naphthoate. The 1,4-dihydroxy-2-naphthoate can interact with either farnesylfarnesylgeranyl-PP or octaprenyl diphosphate and a hydrogen ion through a 1,4-dihydroxy-2-naphthoate octaprenyltransferase resulting in a release of a carbon dioxide, a pyrophosphate and a demethylmenaquinol-8. This compound then interacts with SAM through a bifunctional 2-octaprenyl-6-methoxy-1,4-benzoquinone methylase and S-adenosylmethionine:2-DMK methyltransferase resulting in a hydrogen ion, a s-adenosyl-L-homocysteine and a menaquinol.

Pathway: Menaquinol Biosythesis (SMP0465016)